Citrate cycle (TCA cycle) - Nitratiruptor sp. YY08-10
KEGG pathway nih00020
Organism: Nitratiruptor sp. YY08-10 (Prokaryotes > Bacteria > Campylobacterota > Nitratiruptor)
Projected from a reference pathway through KEGG orthologs, so not all of it need apply to this organism.
Only part of this genome's gene assignments is listed here.
Class: Metabolism > Carbohydrate metabolism

[Reactions]
* Citrate <=> cis-Aconitate. Citrate <=> cis-Aconitate + H2O (R01325, EC 4.2.1.3). Catalysed by aconitate hydratase 2 / 2-methylisocitrate dehydratase: NitYY0810_C1217.
* cis-Aconitate <=> Isocitrate. Isocitrate <=> cis-Aconitate + H2O (R01900, EC 4.2.1.3). Catalysed by aconitate hydratase 2 / 2-methylisocitrate dehydratase: NitYY0810_C1217.
* Enzyme N6-(dihydrolipoyl)lysine <=> Enzyme N6-(lipoyl)lysine. Enzyme N6-(dihydrolipoyl)lysine + NAD+ <=> Enzyme N6-(lipoyl)lysine + NADH + H+ (R07618, EC 1.8.1.4). Catalysed by dihydrolipoyl dehydrogenase: NitYY0810_C1117.
* Pyruvate <=> Acetyl-CoA. 2 Reduced ferredoxin + Acetyl-CoA + CO2 + 2 H+ <=> 2 Oxidized ferredoxin + Pyruvate + CoA (R01196, EC 1.2.7.1). Catalysed by pyruvate ferredoxin oxidoreductase delta subunit: NitYY0810_C1681.

[Modules complete in this genome]
* Citrate cycle, second carbon oxidation, 2-oxoglutarate => oxaloacetate (M00011)
* Gluconeogenesis, oxaloacetate => fructose-6P (M00003)
